One subsystem of iPicre1230 (pnnl/p_celeri_GEM), a genome-scale metabolic model of an organism or community that the file does not name: 4 reactions and 4 genes.

1. 1,4-dihydroxy-2-naphthoate_phytyltransferase
   1,4-Dihydroxy-2-naphthoate + Nicotinamide adenine dinucleotide phosphate + Phytyl diphosphate => CO2 + 2-Phytyl-1,4-naphthoquinone;Demethylphylloquinone + Nicotinamide adenine dinucleotide phosphate - reduced + Diphosphate  (chloroplast)
   Genes: Pren_g11149

2. NADPH:demethylphylloquinone_oxidoreductase
   2-Phytyl-1,4-naphthoquinone;Demethylphylloquinone + H+ => Demethylphylloquinol  (chloroplast)
   Genes: Pren_g06096 or Pren_g08508

3. S-adenosylmethione:2-demthylphylloquinone_methyltransferase
   S-Adenosyl-L-methionine + Demethylphylloquinol => S-Adenosyl-L-homocysteine + Phylloquinol  (chloroplast)
   Genes: Pren_g06096 or Pren_g08508

4. NADH:phylloquinone_oxidoreductase
   H+ + Nicotinamide adenine dinucleotide - reduced + Phylloquinol <=> Nicotinamide adenine dinucleotide + Phylloquinone  (chloroplast)
   Genes: Pren_g06279

Subsystem: Phylloquinone biosynthesis